oxalate degradation II in Escherichia coli str. K-12 substr. MG1655
Subsystem of results_no_weight_file (opencobra/cobratoolbox), a genome-scale metabolic model of Escherichia coli str. K-12 substr. MG1655. It holds 3 reactions.
The model file names no subsystems; reactions are grouped by the subsystem or pathway that their identifiers have in BiGG, VMH, KEGG or MetaCyc, so a group may be only a fragment of its pathway.

1. formyl-CoA:oxalate CoA-transferase (R07290)
   oxa + Formyl-CoA(4-) ⇌ for + Oxalyl-CoA  (cytosol)

2. formyl-CoA:oxalate CoA-transferase (R07290_e)
   oxa + Formyl-CoA(4-) ⇌ for + Oxalyl-CoA  (extracellular space)

3. formyl-CoA:oxalate CoA-transferase (R07290_p)
   oxa + Formyl-CoA(4-) ⇌ for + Oxalyl-CoA  (periplasm)